De Novo Triacylglycerol Biosynthesis TG(14:0/14:0/20:5(5Z,8Z,11Z,14Z,17Z)) (SMP0063919, PW064929)

Organism: Mus musculus
Category: Metabolic
Propagated by homology from PW017093

Steps:
1. NADH + Dihydroxyacetone phosphate + Hydrogen Ion => NAD + Glycerol 3-phosphate; catalysed by Glycerol-3-phosphate dehydrogenase [NAD(+)], cytoplasmic (Gpd1)
2. Tetradecanoyl-CoA + Glycerol 3-phosphate => Coenzyme A + LPA(14:0/0:0); catalysed by Glycerol-3-phosphate acyltransferase 1, mitochondrial (Gpam)
3. Transport: LPA(14:0/0:0) [Mitochondrial Outer Membrane] => LPA(14:0/0:0) [Endoplasmic Reticulum Membrane]
4. LPA(14:0/0:0) + Tetradecanoyl-CoA => Coenzyme A + PA(14:0/14:0); catalysed by 1-acyl-sn-glycerol-3-phosphate acyltransferase beta (Agpat2)
5. PA(14:0/14:0) + Water => DG(14:0/14:0/0:0) + Phosphate; catalysed by Phosphatidate phosphatase LPIN1 (Lpin1)
6. DG(14:0/14:0/0:0) + Eicosapentaenoyl-CoA => Coenzyme A + TG(14:0/14:0/20:5(5Z,8Z,11Z,14Z,17Z)); catalysed by Diacylglycerol O-acyltransferase 1 (Dgat1)

Linked pathways:
Glycolysis via Dihydroxyacetone phosphate

Proteins:
Diacylglycerol O-acyltransferase 1 (Dgat1, Q9Z2A7); Glycerol-3-phosphate acyltransferase 1, mitochondrial (Gpam, Q61586); Phosphatidate phosphatase LPIN1 (Lpin1, Q91ZP3); 1-acyl-sn-glycerol-3-phosphate acyltransferase beta (Agpat2, Q8K3K7); Glycerol-3-phosphate dehydrogenase [NAD(+)], cytoplasmic (Gpd1, P13707)

Metabolites:
Coenzyme A; DG(14:0/14:0/0:0); Dihydroxyacetone phosphate; Eicosapentaenoyl-CoA; Glycerol 3-phosphate; Hydrogen Ion; LPA(14:0/0:0); NAD; NADH; PA(14:0/14:0); Phosphate; TG(14:0/14:0/20:5(5Z,8Z,11Z,14Z,17Z)); Tetradecanoyl-CoA; Water

Description:
A triglyceride (TG, triacylglycerol, TAG, or triacylglyceride) is an ester derived from glycerol and three fatty acids. Triglycerides are the main constituents of body fat in humans and other animals, as well as vegetable fat. They are also present in the blood to enable the bidirectional transference of adipose fat and blood glucose from the liver, and are a major component of human skin oils (Wikipedia). De novo biosynthesis of triglycerides is also known as the phosphatidic acid pathway, and it is mainly associated with the liver and adipose tissue. All membrane-localized enzymes are coloured dark green in the image. First, dihydroxyacetone phosphate (or glycerone phosphate) from glycolysis is used by the cytosolic enzyme glycerol-3-phosphate dehydrogenase [NAD(+)] to synthesize sn-glycerol 3-phosphate. Second, the mitochondrial outer membrane enzyme glycerol-3-phosphate acyltransferase esterifies an acyl-group to the sn-1 position of sn-glycerol 3-phosphate to form 1-acyl-sn-glycerol 3-phosphate (lysophosphatidic acid or LPA). The next three steps are localized to the endoplasmic reticulum membrane. The enzyme 1-acyl-sn-glycerol-3-phosphate acyltransferase converts LPA into phosphatidic acid (1,2-diacyl-sn-glycerol 3-phosphate) by esterifying an acyl-group to the sn-2 position of the glycerol backbone. Next, magnesium-dependent phosphatidate phosphatase catalyzes the conversion of phosphatidic acid into diacylglycerol. Last, the enzyme diacylglycerol O-acyltransferase synthesizes triacylglycerol from diacylglycerol and a fatty acyl-CoA.

References:
PMID 8944226